KBase model GCF_000023205.1: Riboflavin metabolism
Organism: Micrococcus luteus NCTC 2665
9 reactions and 6 genes.
The model file names no subsystems; reactions are grouped by the subsystem or pathway that their identifiers have in BiGG, VMH, KEGG or MetaCyc, so a group may be only a fragment of its pathway.

- D-Ribulose5-phosphate → Formate + H+ + 3-4-dihydroxy-2-butanone4-phosphate in the cytosol. D-ribulose 5-phosphate formate-lyase (L-3,4-dihydroxybutan-2-one 4-phosphate-forming) (EC 4.1.99.12), encoded by MLUT_RS16950.
- 4--1-D-Ribitylamino-5-aminouracil + 3-4-dihydroxy-2-butanone4-phosphate ⇌ 2 H2O + Phosphate + H+ + 6-7-Dimethyl-8--1-D-ribityllumazine in the cytosol. 5-amino-6-(D-ribitylamino)uracil butanedionetransferase (EC 2.5.1.78), encoded by MLUT_RS16955.
- H+ + 2 6-7-Dimethyl-8--1-D-ribityllumazine → Riboflavin + 4--1-D-Ribitylamino-5-aminouracil in the cytosol. 6,7-Dimethyl-8-(1-D-ribityl)lumazine:6,7-dimethyl-8-(1-D-ribityl)lumazine 2,3-butanediyltransferase (EC 2.5.1.9), encoded by MLUT_RS16945.
- ATP + Riboflavin ⇌ ADP + FMN + H+ in the cytosol. ATP:riboflavin 5'-phosphotransferase (EC 2.7.1.26), encoded by MLUT_RS15075.
- ATP + FMN → PPi + FAD in the cytosol. ATP:FMN adenylyltransferase (EC 2.7.7.2), encoded by MLUT_RS15075.
- 3 H2O + GTP → PPi + Formate + 3 H+ + 2,5-Diamino-6-(5'-phosphoribosylamino)-4-pyrimidineone in the cytosol. GTP 7,8-8,9-dihydrolase (diphosphate-forming) (EC 3.5.4.25), encoded by MLUT_RS16950.
- H2O + H+ + 2,5-Diamino-6-(5'-phosphoribosylamino)-4-pyrimidineone → NH3 + 5-Amino-6--5-phosphoribosylaminouracil in the cytosol. 2,5-Diamino-6-hydroxy-4-(5-phosphoribosylamino)-pyrimidine 2-aminohydrolase (EC 3.5.4.26), encoded by MLUT_RS16940 and MLUT_RS18935.
- NADP + 5-Amino-6--5-phosphoribitylaminouracil ⇌ NADPH + H+ + 5-Amino-6--5-phosphoribosylaminouracil in the cytosol. 5-amino-6-(5-phosphoribitylamino)uracil:NADP+ 1'-oxidoreductase (EC 1.1.1.193), encoded by MLUT_RS16940 and MLUT_RS18935.
- H2O + 5-Amino-6--5-phosphoribitylaminouracil → Phosphate + 4--1-D-Ribitylamino-5-aminouracil in the cytosol. pyrimidine phosphatase (EC 3.1.3.-, 3.1.3.104), no gene assigned.

Genes: MLUT_RS16950, MLUT_RS15075, MLUT_RS16955, MLUT_RS16945, MLUT_RS16940, MLUT_RS18935